One subsystem of SRR9220002.asm1 (Gibbons-Lab/2021_microbiome_course_data), a genome-scale metabolic model of an organism or community that the file does not name: 7 reactions and 1 gene.
The model file names no subsystems; reactions are grouped by the subsystem or pathway that their identifiers have in BiGG, VMH, KEGG or MetaCyc, so a group may be only a fragment of its pathway.

1. Hydrolysis of galactomannan
   Galactomannan(n=4 repeat units mannose, alpha-1,4 man) + 3 H2O → D-Galactose + 3 D-Mannose  (cytosol)
   Genes: k141_21_114

2. Hydrolysis of galactomannan
   Galactomannan(n=6 repeat units mannose, alpha-1,4 man) + 5 H2O → 2 D-Galactose + 4 D-Mannose  (cytosol)
   Genes: k141_21_114

3. Hydrolysis of glucomannan
   Glucomannan (n=4 repeat units, glc beta-1,4 man) + 3 H2O → D-Glucose + 3 D-Mannose  (cytosol)
   Genes: k141_21_114

4. Hydrolysis of glucomannan
   Glucomannan (n=6 repeat units, glc beta-1,4 man) + 5 H2O → 2 D-Glucose + 4 D-Mannose  (cytosol)
   Genes: k141_21_114

5. Mannase
   H2O + Mannotetraose → D-Mannose + Mannotriose (beta-1,4)  (cytosol)
   Genes: k141_21_114

6. Mannase
   H2O + Mannotriose (beta-1,4) → D-Mannose + Mannobiose (beta-1,4)  (cytosol)
   Genes: k141_21_114

7. Mannase
   H2O + Mannobiose (beta-1,4) → 2 D-Mannose  (cytosol)
   Genes: k141_21_114

Subsystem: Mannan Metabolism